Nitrogen metabolism in an organism or community that the file does not name
Subsystem of NT5042 (franciscozorrilla/melanie_screen_GEMs), a genome-scale metabolic model of an organism or community that the file does not name. It holds 3 reactions and 1 gene.
The model file names no subsystems; reactions are grouped by the subsystem or pathway that their identifiers have in BiGG, VMH, KEGG or MetaCyc, so a group may be only a fragment of its pathway.

1. Nitrogenase
   16 ATP + 16 H2O + 4 Ferredoxin (reduced form 4:2) + Nitrogen => 16 ADP + 6 H+ + H2 + 2 Ammonium + 16 Phosphate + 4 Ferredoxin (oxidized form 4:2)  (cytosol)
   Genes: NC_014334_2_225

2. Nitrate reductase (Ubiquinol-8)
   Ubiquinol-8 [cytosol] + Nitrate [periplasm] => Ubiquinone-8 [cytosol] + H2O [periplasm] + Nitrite [periplasm]

3. Nitrite Reductase (Ubiquinole-8, periplasm)
   3 Ubiquinol-8 [cytosol] + 2 H+ [periplasm] + Nitrite [periplasm] => 3 Ubiquinone-8 [cytosol] + 2 H2O [periplasm] + Ammonium [periplasm]